A KEGG organism pathway
Organism: Rhizobium sp. K102 (Prokaryotes > Bacteria > Alphaproteobacteria > Rhizobium)
Projected from a reference pathway through KEGG orthologs, so not all of it need apply to this organism.
Only part of this genome's gene assignments is listed here.

Reactions
D-Lysine <=> 6-Amino-2-oxohexanoate (R13034). Catalysed by D-lysine oxidase: MHI61_19840.
L-2-Aminoadipate 6-semialdehyde <=> L-2-Aminoadipate (R13037). Catalysed by L-aminoadipate-semialdehyde dehydrogenase: MHI61_24260.
[Dihydrolipoyllysine-residue succinyltransferase] S-glutaryldihydrolipoyllysine => Glutaryl-CoA. Glutaryl-CoA + Enzyme N6-(dihydrolipoyl)lysine <=> CoA + [Dihydrolipoyllysine-residue succinyltransferase] S-glutaryldihydrolipoyllysine (R02571, EC 2.3.1.61). Catalysed by 2-oxoglutarate dehydrogenase E2 component (dihydrolipoamide succinyltransferase): odhB (MHI61_25120).
Enzyme N6-(dihydrolipoyl)lysine => Enzyme N6-(lipoyl)lysine. Enzyme N6-(dihydrolipoyl)lysine + NAD+ <=> Enzyme N6-(lipoyl)lysine + NADH + H+ (R07618, EC 1.8.1.4). Catalysed by dihydrolipoyl dehydrogenase: lpdA (MHI61_13620), lpdA (MHI61_25145), lpdA (MHI61_30805).
D-Lysine <=> 6-Amino-2-oxohexanoate. D-Lysine + 2-Oxo acid <=> 6-Amino-2-oxohexanoate + D-Amino acid (R02851, EC 2.6.1.21). Catalysed by D-alanine transaminase: MHI61_13520.

This pathway is Lysine degradation - Rhizobium sp. K102.
KEGG pathway rhik00310
Class: Metabolism > Amino acid metabolism
